One subsystem of AGORA2 Staphylococcus aureus M1062, a genome-scale metabolic model of Staphylococcus aureus M1062, version 2.01: 11 reactions and 11 genes.

1. 3-deoxy-D-arabino-heptulosonate 7-phosphate synthetase, EC 4.1.2.15
   D-Erythrose 4-phosphate + H2O + Phosphoenolpyruvate -> 2-Dehydro-3-deoxy-D-arabino-heptonate 7-phosphate + phosphate  (cytosol)
   Genes: WUY_RS12055 and unknown genes

2. 3-dehydroquinate synthase, EC 4.2.3.4
   2-Dehydro-3-deoxy-D-arabino-heptonate 7-phosphate -> 3-Dehydroquinate + phosphate  (cytosol)
   Genes: WUY_RS10720

3. 3-dehydroquinate dehydratase, irreversible, EC 4.2.1.10
   3-Dehydroquinate -> 3-Dehydroshikimate + H2O  (cytosol)
   Genes: WUY_RS07685

4. shikimate dehydrogenase, EC 1.1.1.25
   3-Dehydroshikimate + H+ + NADPH <-> NADP+ + Shikimate  (cytosol)
   Genes: WUY_RS11350

5. shikimate kinase, EC 2.7.1.71
   ATP + Shikimate -> ADP + H+ + Shikimate 5-phosphate  (cytosol)
   Genes: 1169262.3.1419_1.peg

6. 3-phosphoshikimate 1-carboxyvinyltransferase, EC 2.5.1.19
   Phosphoenolpyruvate + Shikimate 5-phosphate <-> 5-O-(1-Carboxyvinyl)-3-phosphoshikimate + phosphate  (cytosol)
   Genes: 1169262.3.1343_6.peg

7. chorismate synthase, EC 4.2.3.5
   5-O-(1-Carboxyvinyl)-3-phosphoshikimate -> chorismate + phosphate  (cytosol)
   Genes: 1169262.3.1345.peg

8. chorismate mutase, EC 5.4.99.5
   chorismate -> Prephenate  (cytosol)
   Genes: 1169262.3.1621_10.peg

9. L-arogenate:2-oxoglutarate aminotransferase, EC 2.6.1.57
   L-Arogenate + Oxaloacetate <-> L-aspartate + Prephenate  (cytosol)
   Genes: 1169262.3.1880_21.peg or 1169262.3.645_17.peg

10. prephenate dehydratase, EC 4.2.1.51
   H+ + Prephenate -> CO2 + H2O + keto-phenylpyruvate  (cytosol)
   Genes: 1169262.3.1859_13.peg

11. Phenylalanine Transaminase, EC 2.6.1.1, 2.6.1.42, 2.6.1.5, 2.6.1.57, 2.6.1.58, 2.6.1.9
   2-Oxoglutarate + L-phenylalanine <-> L-glutamate + keto-phenylpyruvate  (cytosol)
   Genes: 1169262.3.1880_21.peg or 1169262.3.645_17.peg

Subsystem: Phenylalanine metabolism